A KEGG organism pathway
Organism: Eggerthella guodeyinii (Prokaryotes > Bacteria > Actinomycetota > Eggerthella)
Projected from a reference pathway through KEGG orthologs, so not all of it need apply to this organism.

## Reaction sequence 1 (genes listed for only part of it)
(1) Sulfate => Adenylyl sulfate. Reaction R00529. No gene is listed for this step.
(2) Adenylyl sulfate => Sulfite. Reaction R08553. No gene is listed for this step.
(3) Sulfite => Protein-trisulfide. Protein-trisulfide + NAD+ + 3 H2O <=> Protein dithiol + Sulfite + NADH + H+ (R00861, EC 1.8.1.22). Catalysed by dissimilatory sulfite reductase alpha subunit: dsrA (GS424_009595); dissimilatory sulfite reductase beta subunit: dsrB (GS424_009590).
(4) Protein-trisulfide => Hydrogen sulfide. Hydrogen sulfide + Protein dithiol + 2 p-Benzoquinone <=> Protein-trisulfide + 2 Hydroquinone (R13227, EC 1.8.5.10). Catalysed by [DsrC]-trisulfide reductase subunit M: dsrM (GS424_009550); [DsrC]-trisulfide reductase subunit K: GS424_009545; [DsrC]-trisulfide reductase subunit J: dsrJ (GS424_009540); [DsrC]-trisulfide reductase subunit O: GS424_009535; [DsrC]-trisulfide reductase subunit P: nrfD (GS424_009530).

## Further reactions
  Hydrogen sulfide => L-Cysteine. O-Acetyl-L-serine + Hydrogen sulfide <=> L-Cysteine + Acetate (R00897, EC 2.5.1.47). Catalysed by cysteine synthase: cysK (GS424_012940).
  Links Tetrathionate and Thiosulfate. Tetrathionate + 2 e- <=> 2 Thiosulfate (R10150). Catalysed by tetrathionate reductase subunit A: GS424_003340, GS424_008030, GS424_008080.

Name of this pathway: Sulfur cycle - Eggerthella guodeyinii
KEGG pathway egd01320
Class: Pathway map

## Modules complete in this genome
  Cysteine biosynthesis, serine => cysteine (M00021)
